Chalmers_halov2 (helloftroy/PhD-Programs): N10-formyl-tetrahydrofolate biosynthesis
Organism: an organism or community that the file does not name
9 reactions and 13 genes.
The model file names no subsystems; reactions are grouped by the subsystem or pathway that their identifiers have in BiGG, VMH, KEGG or MetaCyc, so a group may be only a fragment of its pathway.

- 5-Formyltetrahydrofolate + ATP -> 5,10-Methenyltetrahydrofolate + ADP + phosphate in the cytosol. 5-formyltetrahydrofolate cycloligase;5-formyltetrahydrofolate cyclo-ligase;5,10-methenyltetrahydrofolate synthetase, encoded by TD01GL000022.
- 5,10-Methenyltetrahydrofolate + H2O <-> 10-Formyltetrahydrofolate + H+ in the cytosol. methenyltetrahydrofolate cyclohydrolase;methenyl tetrahydrofolate cyclohydrolase;5,10-methenyl-tetrahydropteroyl-[gamma-Glu] 5-hydrolase (decyclizing);5,10-methenyltetrahydrofolate 5-hydrolase (decyclizing), encoded by TD01GL000567 or TD01GL001900.
- 5,10-Methylenetetrahydrofolate + Nicotinamide adenine dinucleotide phosphate <-> 5,10-Methenyltetrahydrofolate + Nicotinamide adenine dinucleotide phosphate - reduced in the cytosol. NADP-dependent methylenetetrahydrofolate dehydrogenase;NADP+-dependent methylenetetrahydrofolate dehydrogenase;NADP-dependent methylene tetrahydrofolate dehydrogenase;5,10-methylenetetrahydrofolate:NADP+ oxidoreductase, encoded by TD01GL000567 or TD01GL001900.
- 5,10-Methylenetetrahydrofolate + Nicotinamide adenine dinucleotide - reduced + H+ -> 5-Methyltetrahydrofolate + Nicotinamide adenine dinucleotide in the cytosol. 5,10-methylenetetrahydrofolate reductase;methylene tetrahydrofolate reductase, encoded by TD01GL000565 or TD01GL000058.
- 5-Methyltetrahydrofolate + L-Homocysteine -> L-Methionine + 5,6,7,8-Tetrahydrofolate in the cytosol. methionine synthase;cob(I)alamin-dependent methionine synthase, encoded by TD01GL001839.
- Glycine + Nicotinamide adenine dinucleotide + 5,6,7,8-Tetrahydrofolate <-> ammonium + CO2 + 5,10-Methylenetetrahydrofolate + Nicotinamide adenine dinucleotide - reduced in the cytosol. glycine decarboxylase;glycine cleavage complex;gcv system, encoded by TD01GL001918 or TD01GL001915 or TD01GL001060.
- DUMP + 5,10-Methylenetetrahydrofolate -> 7,8-Dihydrofolate + DTMP in the cytosol. thymidylate synthase;5,10-methylenetetrahydrofolate:dUMP C-methyltransferase;dTMP synthase, encoded by TD01GL002540.
- 7,8-Dihydrofolate + Nicotinamide adenine dinucleotide phosphate - reduced + H+ -> Nicotinamide adenine dinucleotide phosphate + 5,6,7,8-Tetrahydrofolate in the cytosol. dihydrofolate reductase, encoded by TD01GL002539.
- L-Serine + 5,6,7,8-Tetrahydrofolate <-> H2O + Glycine + 5,10-Methylenetetrahydrofolate in the cytosol. serine hydroxymethyltransferase;5,10-methylenetetrahydrofolate:glycine hydroxymethyltransferase, encoded by TD01GL000423 or TD01GL002593.